KBase model GCF_000023065.1, a genome-scale metabolic model of Tolumonas auensis DSM 9187: subsystems with one or two reactions
The model file names no subsystems; reactions are grouped by the subsystem or pathway that their identifiers have in BiGG, VMH, KEGG or MetaCyc, so a group may be only a fragment of its pathway.

- H2O + ATP + GTP + Sulfate ⇌ Phosphate + PPi + GDP + H+ + APS in the cytosol. Sulfate adenyltransferase, encoded by TOLA_RS12950 and TOLA_RS12945.
- H2S2O3 + O-Acetyl-L-serine + trdrd → Acetate + H+ + Sulfite + L-Cysteine + trdox in the cytosol. O3-acetyl-L-serine:thiosulfate 2-amino-2-carboxyethyltransferase (reducing, L-cysteine-forming) (EC 2.5.1.47, 2.5.1.49), encoded by TOLA_RS03240.
Subsystem: Cysteine Metabolism

- S-Ribosylhomocysteine → Homocysteine + 4-5-dihydroxy-2-3-pentanedione in the cytosol. S-ribosylhomocysteine lyase (EC 4.4.1.21), encoded by TOLA_RS14970.
Subsystem: S-adenosyl-L-methionine cycle I

- Glycerol-3-phosphate + Ubiquinone-8 → Glycerone-phosphate + Ubiquinol-8 in the cytosol. sn-glycerol 3-phosphate:ubiquinone-8 oxidoreductase (EC 1.1.5.3, 1.1.99.5), encoded by TOLA_RS00365.
- Glycerol-3-phosphate + 2-Demethylmenaquinone 8 → Glycerone-phosphate + 2-Demethylmenaquinol 8 in the cytosol. anaerobic glycerol-3-phosphate dehydrogenase (EC 1.1.5.3, 1.1.99.5), encoded by TOLA_RS00365.
Subsystem: glycerol-3-phosphate to cytochrome bo oxidase electron transfer

- D-Arabinose5-phosphate ⇌ D-Ribulose5-phosphate in the cytosol. D-arabinose-5-phosphate aldose-ketose-isomerase (EC 5.3.1.13), encoded by TOLA_RS15045.
Subsystem: superpathway of (Kdo)2-lipid A biosynthesis

- H2O + PPi → 2 Phosphate + H+ in the cytosol. diphosphate phosphohydrolase (EC 3.6.1.1), encoded by TOLA_RS12935.
Subsystem: (aminomethyl)phosphonate degradation

- L-Proline [extracellular space] + Na+ [extracellular space] ⇌ L-Proline [cytosol] + Na+ [cytosol]. Na+/Proline-L symporter, encoded by TOLA_RS15425.
- Ca2+ [extracellular space] + H+ [cytosol] → Ca2+ [cytosol] + H+ [extracellular space]. calcium transport in/out via proton antiporter (EC 2.A.19.-.-), no gene assigned.
Subsystem: Transport, extracellular

- ATP + Acetate ⇌ ADP + Acetylphosphate in the cytosol. ATP:acetate phosphotransferase (EC 2.7.2.1, 2.7.2.15), encoded by TOLA_RS12580 and TOLA_RS06985 and TOLA_RS09635 and TOLA_RS04505 and TOLA_RS08660.
- Phosphate + Acetyl-CoA ⇌ CoA + Acetylphosphate in the cytosol. acetyl-CoA:phosphate acetyltransferase (EC 2.3.1.8), encoded by TOLA_RS04500 and TOLA_RS12570.
Subsystem: Taurine and hypotaurine metabolism

- H2O [cytosol] → H2O [extracellular space]. H2Ot5, no gene assigned.
- L-Lysine [cytosol] + H+ [extracellular space] ⇌ L-Lysine [extracellular space] + H+ [cytosol]. L-lysine transport out via proton antiport reversible, encoded by TOLA_RS08420 and TOLA_RS01970 and TOLA_RS14050.
Subsystem: Transport, Vacuolar

- H2O + Inositol 1-phosphate → Phosphate + L-Inositol in the cytosol. 1D-myo-Inositol 1-phosphate phosphohydrolase (EC 3.1.3.25), encoded by TOLA_RS10550.
- H2O + Inositol 4-phosphate → Phosphate + L-Inositol in the cytosol. 1D-myo-Inositol 4-phosphate phosphohydrolase (EC 3.1.3.25), encoded by TOLA_RS10550.
Subsystem: Inositol phosphate metabolism

- S-Dihydroorotate + Menaquinone 8 → Orotate + Menaquinol 8 in the cytosol. dihydroorotic acid (menaquinone-8) (EC 1.3.3.1), encoded by TOLA_RS07865.
Subsystem: Purine and Pyrimidine Biosynthesis

- L-Glutamate + L-3-Cyanoalanine ⇌ H2O + gamma-Glutamyl-beta-cyanoalanine in the cytosol. (5-Glutamyl)-peptide:amino-acid 5-glutamyltransferase (EC 2.3.2.2), encoded by TOLA_RS09955.
Subsystem: Cyanoamino acid metabolism

- Glycerol [cytosol] ⇌ Glycerol [extracellular space]. glycerol transport in/out via diffusion reversible, encoded by TOLA_RS08560.
Subsystem: glycerol degradation I

- Muconolactone ⇌ H+ + cis,cis-Muconate in the cytosol. 2,5-Dihydro-5-oxofuran-2-acetate lyase (decyclizing) (EC 5.5.1.1), encoded by TOLA_RS02905.
Subsystem: catechol degradation to beta-ketoadipate

- Isopentenyldiphosphate + all-trans-Hexaprenyl diphosphate → PPi + H+ + all-trans-Heptaprenyl diphosphate in the cytosol. trans-hexaprenyltranstransferase (EC 2.5.1.-, 2.5.1.30), encoded by TOLA_RS12100.
Subsystem: Teichoic acid biosynthesis

- Glycerol-3-phosphate + strcoa → CoA + 1-octadecanoyl-sn-glycerol 3-phosphate in the cytosol. acyl-CoA:sn-glycerol-3-phosphate 1-O-acyltransferase (EC 2.3.1.15), encoded by TOLA_RS13570 and TOLA_RS11145.
Subsystem: superpathway of phospholipid biosynthesis I (bacteria)

- ATP + NH3 + Undecaprenyl-diphospho-N-acetylmuramoyl-(N-acetylglucosamine)-L-alanyl-D-glutamyl-L-lysyl-D-alanyl-D-alanine → ADP + Phosphate + H+ + Undecaprenyl-diphospho-N-acetylmuramoyl-(N-acetylglucosamine)-L-alanyl-D-glutaminyl-L-lysyl-D-alanyl-D-alanine in the cytosol. Undecaprenyl-diphospho-N-acetylmuramoyl-(N-acetylglucosamine)- (EC 6.3.1.2), encoded by TOLA_RS02385.
Subsystem: Peptidoglycan Metabolism

- H2O + Benzamide → NH3 + Benzoate in the cytosol. Acylamide aminohydrolase (EC 3.5.1.4), encoded by TOLA_RS06845.
- H2O + 4-Nitrophenyl phosphate → Phosphate + PNP in the cytosol. 4-Nitrophenyl phosphate phosphohydrolase (EC 3.1.3.1, 3.1.3.2, 3.1.3.41), encoded by TOLA_RS15695 and TOLA_RS15690.
Subsystem: Aminobenzoate degradation

- 2 H+ + 2 O2- → O2 + H2O2 in the cytosol. Superoxide:superoxide oxidoreductase (EC 1.15.1.1), encoded by TOLA_RS11295.
Subsystem: superoxide radicals degradation

- H2O + GTP → Formate + H+ + 7,8-Dihydroneopterin 3'-triphosphate in the cytosol. GTP 7,8-8,9-dihydrolase (EC 3.5.4.16), encoded by TOLA_RS05735.
- 1-4-Dihydroxy-2-naphthoate + Farnesylfarnesylgeraniol → CO2 + PPi + 2-Demethylmenaquinol 8 in the cytosol. 1,4-dihydroxy-2-naphthoate octaprenyltransferase (EC 2.5.1.74), no gene assigned.
Subsystem: superpathway of chorismate metabolism

- L-Malate + Ubiquinone-8 → Oxaloacetate + Ubiquinol-8 in the cytosol. FAD-dependent malate dehydrogenase (EC 1.1.5.4, 1.1.99.16), encoded by TOLA_RS07700.
Subsystem: TCA cycle VII (acetate-producers)

- 2-Oxo-6-aminocaproate → H2O + H+ + delta1-Piperideine-2-carboxylate in the cytosol. 6-Amino-2-oxohexanoate cyclation, no gene assigned.
Subsystem: Lysine degradation

- NADH [cytosol] + 4.5 H+ [cytosol] + Ubiquinone-8 [cytosol] ⇌ NAD [cytosol] + 3.5 H+ [extracellular space] + Ubiquinol-8 [cytosol]. NADH dehydrogenase (ubiquinone-8 & 3.5 protons) (EC 1.6.5.3), encoded by TOLA_RS13465 and TOLA_RS13490 and TOLA_RS13445 and TOLA_RS13450 and TOLA_RS13470 and TOLA_RS13460 and TOLA_RS13480 and TOLA_RS13495 and TOLA_RS13485 and TOLA_RS13440 and TOLA_RS13475 and TOLA_RS13455 and TOLA_RS13435.
Subsystem: Oxidoreduction of electron transfer metabolites

- Isopentenyldiphosphate + Farnesyldiphosphate → PPi + H+ + trans,trans,cis-Geranylgeranyl diphosphate in the cytosol. Farnesyl diphosphate:Isopentenyl diphosphate farnesyl cistransferase (EC 2.5.1.-), encoded by TOLA_RS10715.
Subsystem: rubber biosynthesis

- 3 H+ + kdo2-lipid a + ADP-L-glycero-D-manno-heptose → ADP + heptosyl-kdo2-lipidA in the cytosol. heptosyltransferase I (LPS core synthesis) (EC 2.4.-.-), no gene assigned.
- ADP-L-glycero-D-manno-heptose + heptosyl-kdo2-lipidA ⇌ ADP + heptosyl-heptosyl-kdo2-lipidA in the cytosol. heptosyltransferase II (LPS core synthesis) (EC 2.-.-.-), encoded by TOLA_RS00175 and TOLA_RS00180.
Subsystem: Lipid A-core biosynthesis (E. coli K-12)

- NADH + H+ + Butanal ⇌ NAD + n-Butanol in the cytosol. rxn02527 (EC 1.1.1.-), encoded by TOLA_RS09820 and TOLA_RS09090.
- ATP + CoA + Acetoacetate → PPi + AMP + H+ + Acetoacetyl-CoA in the cytosol. Acetoacetate:CoA ligase (AMP-forming) (EC 6.2.1.16), encoded by TOLA_RS09925 and TOLA_RS16255.
Subsystem: Butanoate metabolism

- ADP [cytosol] + Phosphate [cytosol] + 4 H+ [extracellular space] ⇌ H2O [cytosol] + ATP [cytosol] + 3 H+ [cytosol]. F(1)-ATPase (EC 3.6.3.14, 7.1.2.2), encoded by TOLA_RS16085 and TOLA_RS16090 and TOLA_RS16070 and TOLA_RS16075 and TOLA_RS16080.
Subsystem: ATP biosynthesis

- H2O + Salicin-6P → D-glucose-6-phosphate + Saligenin in the cytosol. 6-phospho-beta-glucosidase, encoded by TOLA_RS05600 and TOLA_RS15320 and TOLA_RS15935 and TOLA_RS15915 and TOLA_RS05080 and TOLA_RS07555.
Subsystem: Carbohydrates and related molecules

- S-Adenosyl-L-methionine + UroporphyrinogenIII ⇌ S-Adenosyl-homocysteine + H+ + Precorrin 1 in the cytosol. S-adenosyl-L-methionine:uroporphyrinogen-III C-methyltransferase (EC 2.1.1.107), encoded by TOLA_RS09015 and TOLA_RS08665 and TOLA_RS12955.
- S-Adenosyl-L-methionine + Precorrin 1 ⇌ S-Adenosyl-homocysteine + Precorrin 2 in the cytosol. S-adenosyl-L-methionine:precorrin-1 C-methyltransferase (EC 2.1.1.107), encoded by TOLA_RS09015 and TOLA_RS08665 and TOLA_RS12955.
Subsystem: adenosylcobalamin biosynthesis II (aerobic)

- D-Lactate + Ubiquinone-8 → Pyruvate + Ubiquinol-8 in the cytosol. D-lactate dehydrogenase (EC 1.1.-.-, 1.1.2.4, 1.1.5.-), encoded by TOLA_RS07830.
Subsystem: superpathway of methylglyoxal degradation

- NADH + H+ + Ubiquinone-8 → NAD + Ubiquinol-8 in the cytosol. dihydronicotinamide adenine dinucleotide-coenzyme Q reductase (EC 1.6.5.2, 1.6.5.3, 1.6.5.9), encoded by TOLA_RS01655 and TOLA_RS07840.
- Succinate + Ubiquinone-8 ⇌ Fumarate + Ubiquinol-8 in the cytosol. fumarate reductase complex (i.e. FRD, involved in anaerobic respiration, repressed in aerobic respiration) (EC 1.3.5.1, 1.3.99.1), encoded by TOLA_RS12680 or (TOLA_RS12690 and TOLA_RS12695 and TOLA_RS12995) or (TOLA_RS12685 and TOLA_RS12680).
Subsystem: aerobic respiration I (cytochrome c)

- Isopentenyldiphosphate + Geranylgeranyl diphosphate → PPi + H+ + pendp in the cytosol. geranylgeranyl-diphosphate:isopentenyl-diphosphate transtransferase (EC 2.5.1.81), encoded by TOLA_RS12100.
Subsystem: ophiobolin F biosynthesis

- UDP-N-acetylglucosamine + Undecaprenylphosphate ⇌ UMP + Undecaprenyl diphospho N-acetyl-glucosamine in the cytosol. UDP-N-acetyl-D-glucosamine:undecaprenyl-phosphate N-acetyl-D-glucosamine phosphotransferase (EC 2.7.8.33), encoded by TOLA_RS14680.
Subsystem: enterobacterial common antigen biosynthesis

- Isopentenyldiphosphate + pendp → PPi + H+ + all-trans-Hexaprenyl diphosphate in the cytosol. PPTT (EC 2.5.1.-, 2.5.1.33), encoded by TOLA_RS12100.
Subsystem: Quinone Biosynthesis

- NADP + 1,2-Propanediol ⇌ NADPH + H+ + Lactaldehyde in the cytosol. Propane-1,2-diol:NAD+ 1-oxidoreductase (EC 1.1.1.21), encoded by TOLA_RS08635.
Subsystem: 1,2-propanediol biosynthesis from lactate (engineered)

- H+ + 4-Carboxymuconolactone → CO2 + 3-oxoadipate-enol-lactone in the cytosol. 4-Carboxymuconolactone carboxy-lyase (EC 4.1.1.44), encoded by TOLA_RS06795.
Subsystem: Benzoate degradation

- Homocysteine + S-Methyl-L-methionine ⇌ 2 L-Methionine + H+ in the cytosol. S-methylmethionine homocysteine transmethylase (EC 2.1.1.10), encoded by TOLA_RS00930.
Subsystem: L-methionine salvage from L-homocysteine

- L-Aspartate + H+ → CO2 + beta-Alanine in the cytosol. L-aspartate 1-carboxy-lyase (beta-alanine-forming) (EC 4.1.1.11, 4.1.1.15), encoded by TOLA_RS11690.
- ATP + beta-Alanine + Pantoate → PPi + AMP + 2 H+ + PAN in the cytosol. (R)-Pantoate:beta-alanine ligase (AMP-forming) (EC 6.3.2.1), encoded by TOLA_RS11685.
Subsystem: beta-Alanine metabolism

- ATP + CoA + ocdca → PPi + AMP + H+ + strcoa in the cytosol. acyl-coenzyme A ligase (EC 6.2.1.3), encoded by TOLA_RS09925 and TOLA_RS16255.
- ATP + CoA + Myristic acid → PPi + AMP + H+ + Myristoyl-CoA in the cytosol. acyl-coenzyme A ligase (EC 6.2.1.3), encoded by TOLA_RS09925 and TOLA_RS16255.
Subsystem: long-chain fatty acid activation

- Succinate + H+ + Cystathionine ⇌ L-Cysteine + O-Succinyl-L-homoserine in the cytosol. O-Succinyl-L-homoserine succinate-lyase (adding cysteine) (EC 2.5.1.48), encoded by TOLA_RS00665.
Subsystem: Methionine and cysteine metabolism

- Fumarate + FADH2 → FAD + Succinate + H+ in the cytosol. Succinate:(acceptor) oxidoreductase (EC 1.3.99.1), encoded by (TOLA_RS12685 and TOLA_RS12680) or TOLA_RS12695 or TOLA_RS12995 or TOLA_RS12690.
Subsystem: Carbon fixation pathways in prokaryotes

- NAD + CoA + 2-Oxoglutarate ⇌ NADH + CO2 + Succinyl-CoA in the cytosol. 2-Oxoglutarate dehydrogenase complex (EC 1.2.1.M9, 1.2.4.2, 1.8.1.4), encoded by TOLA_RS11315 or TOLA_RS11310.
Subsystem: superpathway of cytosolic glycolysis (plants), pyruvate dehydrogenase and TCA cycle

- H+ [extracellular space] + K+ [cytosol] ⇌ H+ [cytosol] + K+ [extracellular space]. potassium transport out via proton antiport (EC 2.A.37.-.-), encoded by TOLA_RS00770 or TOLA_RS00775.
Subsystem: Channel-type facilitator

- H2O + Acrylamide → NH3 + Acrylate in the cytosol. AMID5 (EC 3.5.1.4), encoded by TOLA_RS06845.
Subsystem: Styrene degradation

- AMP + Triphosphate ⇌ ADP + PPi in the cytosol. adenylate kinase (Inorganic triphosphate), encoded by TOLA_RS11235.
Subsystem: Nucleotide Metabolism

- S-Dihydroorotate + Ubiquinone-8 → Orotate + Ubiquinol-8 in the cytosol. (S)-dihydroorotate:quinone oxidoreductase (EC 1.3.3.1, 1.3.5.2), encoded by TOLA_RS07865.
Subsystem: superpathway of histidine, purine, and pyrimidine biosynthesis

- H2O + Indole-3-acetamide → NH3 + Indoleacetate in the cytosol. Indole-3-acetamide amidohydrolase (EC 3.5.1.4), encoded by TOLA_RS06845.
Subsystem: Tryptophan metabolism

- NADP + H+ + Reducedferredoxin ⇌ NADPH + Oxidizedferredoxin in the cytosol. Ferredoxin:NADP+ oxidoreductase (EC 1.18.1.2), encoded by TOLA_RS09255.
Subsystem: Respiration

- ATP + Sedoheptulose7-phosphate ⇌ ADP + H+ + Sedoheptulose 1,7-bisphosphate in the cytosol. ATP:Sedoheptulose 7-phosphate 1-phosphotransferase (EC 2.7.1.11), encoded by TOLA_RS07430.
Subsystem: sedoheptulose bisphosphate bypass

- ATP + Formate + GAR → ADP + Phosphate + H+ + N-Formyl-GAR in the cytosol. glycinamide ribonucleotide transformylase (EC 2.1.2.-), encoded by TOLA_RS05580.
Subsystem: superpathway of purine nucleotides de novo biosynthesis II

- Phosphoenolpyruvate [cytosol] + CELB [extracellular space] ⇌ Pyruvate [cytosol] + cellobiose 6-phoshate [cytosol]. cellobiose transport via PEP:Pyr PTS, encoded by (TOLA_RS02360 and TOLA_RS15310 and TOLA_RS02340 and TOLA_RS15925 and TOLA_RS02350 and TOLA_RS15920 and TOLA_RS15315) or (TOLA_RS07550 and TOLA_RS15360 and TOLA_RS15930 and TOLA_RS15305 and TOLA_RS02355).
Subsystem: Transport, periplasmatic

- ATP + CoA + octadecenoate → PPi + AMP + Octadecenoyl-CoA in the cytosol. fatty-acid--CoA ligase (octadecenoate), encoded by TOLA_RS09925 and TOLA_RS16255.
Subsystem: Fatty acid activation

- NAD + CoA + Propanal ⇌ NADH + H+ + Propionyl-CoA in the cytosol. propanal:NAD+ oxidoreductase (CoA-acylating) (EC 1.2.1.-, 1.2.1.87), encoded by TOLA_RS08630.
Subsystem: Xylene degradation

- NAD + CoA + 3MOP → NADH + CO2 + 2-Methylbutyryl-CoA in the cytosol. (S)-3-methyl-2-oxopentanoate:NAD+ 2-oxidoreductase (CoA-methylbutanoylating) (EC 1.2.1.-, 1.2.1.25), no gene assigned.
Subsystem: L-isoleucine degradation I

- 12 NADPH + Acetyl-CoA + 17 H+ + 6 Malonyl-CoA → 5 H2O + 12 NADP + 7 CoA + 6 CO2 + Myristic acid in the cytosol. b-ketoacyl synthetase (n-C14:0), no gene assigned.
Subsystem: Lipids

- Pyruvate + L-Aspartate4-semialdehyde → 2 H2O + H+ + Dihydrodipicolinate in the cytosol. L-Aspartate-4-semialdehyde hydro-lyase (adding pyruvate and cyclizing) (EC 4.2.1.52), no gene assigned.
Subsystem: L-lysine biosynthesis I

- NAD + 2-Isopropylmalate → NADH + CO2 + 4MOP in the cytosol. 3-isopropylmalate dehydrogenase, no gene assigned.
Subsystem: Valine, leucine, and isoleucine metabolism

- NAD + CoA + 4MOP → NADH + CO2 + Isovaleryl-CoA in the cytosol. 4-methyl-2-oxopentanoate:NAD+ oxidoreductase (CoA-mehtylpropanoylating) (EC 1.2.1.25), no gene assigned.
Subsystem: L-leucine degradation I

- 16 NADPH + 15 H+ + Acetoacetyl-ACP + 7 Malonyl-acyl-carrierprotein- → 8 H2O + 16 NADP + 7 CO2 + 7 ACP + Octadecanoyl-ACP in the cytosol. Fatty acid biosynthesis (n-C18:0), no gene assigned.
Subsystem: Fatty acid synthesis